One subsystem of BC03_26 (blhansen/GEM_method_review), a genome-scale metabolic model of an organism or community that the file does not name: 7 reactions and 9 genes.
The model file names no subsystems; reactions are grouped by the subsystem or pathway that their identifiers have in BiGG, VMH, KEGG or MetaCyc, so a group may be only a fragment of its pathway.

reaction | equation | compartment | EC | gene rule | PMID
Gamma-glutamylcysteine synthetase | ATP(4-) + L-cysteine + L-glutamate(1-) -> ADP(3-) + L-gamma-glutamyl-L-cysteinate(1-) + H+ + phosphate | cytoplasm | 6.3.2.2 | HGNC:4311 and HGNC:4312 | -
porphobilinogen synthase | 2 5-aminolevulinic acid -> 2 H2O + H+ + porphobilinogen(1-) | cytoplasm | 4.2.1.24 | HGNC:395 | -
hydroxymethylbilane synthase | H2O + 4 porphobilinogen(1-) -> preuroporphyrinogen(8-) + 4 ammonium | cytoplasm | 2.5.1.61, 4.3.1.8 | HGNC:4982 | -
uroporphyrinogen-III synthase | preuroporphyrinogen(8-) -> H2O + uroporphyrinogen III(8-) | cytoplasm | 4.2.1.75 | HGNC:12592 | -
uroporphyrinogen decarboxylase (uroporphyrinogen III) | 4 H+ + uroporphyrinogen III(8-) -> 4 CO2 + coproporphyrinogen III(4-) | cytoplasm | 4.1.1.37 | HGNC:12591 | -
coproporphyrinogen oxidase (O2 required) | coproporphyrinogen III(4-) + 2 H+ + dioxygen -> 2 CO2 + 2 H2O + protoporphyrinogen(2-) | cytoplasm | 1.3.3.3 | HGNC:2321 | -
isopentenyl-diphosphate D-isomerase | isopentenyl diphosphate(3-) <-> prenyl diphosphate(3-) | cytoplasm | 5.3.3.2 | HGNC:23487 or HGNC:5387 | -

Subsystem: Cofactor and Prosthetic Group Biosynthesis